Achromobacter xylosoxidans PCF1_G1388 (cristalzucsd/Achromobacter_xylosoxidans): Transport, Outer Membrane Porin
Organism: Achromobacter xylosoxidans
92 reactions and 38 genes.
The model file names no subsystems; reactions are grouped by the subsystem or pathway that their identifiers have in BiGG, VMH, KEGG or MetaCyc, so a group may be only a fragment of its pathway.

reaction | equation | compartment | EC | gene rule | PMID
26DAHtex: Meso-2,6-Diaminoheptanedioate transport via diffusion (extracellular to periplasm) | Meso-2,6-Diaminoheptanedioate [extracellular] ⇌ Meso-2,6-Diaminoheptanedioate [periplasm] | several | - | fig|222.277.peg.4388 | -
ACtex: Acetate transport via diffusion (extracellular to periplasm) | Acetate [extracellular] ⇌ Acetate [periplasm] | several | - | fig|222.277.peg.2637 | -
GLUtex: L-glutamate transport via diffusion (extracellular to periplasm) | L-Glutamate [extracellular] ⇌ L-Glutamate [periplasm] | several | - | - | -
GLYtex: Glycine transport via diffusion (extracellular to periplasm) | Glycine [extracellular] ⇌ Glycine [periplasm] | several | - | - | -
GLYCtex: Glycerol transport via diffusion (extracellular to periplasm) | Glycerol [extracellular] ⇌ Glycerol [periplasm] | several | - | - | -
Htex: Proton transport via diffusion (extracellular to periplasm) | H+ [extracellular] ⇌ H+ [periplasm] | several | - | - | -
H2Otex: H2O transport via diffusion (extracellular to periplasm) | H2O [extracellular] ⇌ H2O [periplasm] | several | - | - | -
GALCTNtex: D-galactonate transport via diffusion (extracellular to periplasm) | D-Galactonate [extracellular] ⇌ D-Galactonate [periplasm] | several | - | fig|222.277.peg.2170 or fig|222.277.peg.4740 or fig|222.277.peg.386 or fig|222.277.peg.26 | -
GAMtex: D-glucosamine transport via diffusion (extracellular to periplasm) | D-Glucosamine [extracellular] ⇌ D-Glucosamine [periplasm] | several | - | - | -
GBBTNtex: Gamma-butyrobetaine transport via diffusion (extracellular to periplasm) | Gamma-butyrobetaine [extracellular] ⇌ Gamma-butyrobetaine [periplasm] | several | - | fig|222.277.peg.2691 | -
L_LACtex: L-lactate transport via diffusion (extracellular to periplasm) | L-Lactate [extracellular] ⇌ L-Lactate [periplasm] | several | - | - | -
HIStex: L-histidine transport via diffusion (extracellular to periplasm) | L-Histidine [extracellular] ⇌ L-Histidine [periplasm] | several | - | fig|222.277.peg.3213 | -
HXAtex: Hexanoate transport via diffusion (extracellular to periplasm) | Hexanoate (n-C6:0) [extracellular] ⇌ Hexanoate (n-C6:0) [periplasm] | several | - | - | -
HYXNtex: Hypoxanthine transport via diffusion (extracellular to periplasm) | Hypoxanthine [extracellular] ⇌ Hypoxanthine [periplasm] | several | - | - | -
ILEtex: L-isoleucine transport via diffusion (extracellular to periplasm) | L-Isoleucine [extracellular] ⇌ L-Isoleucine [periplasm] | several | - | - | -
INSTtex: Inositol transport via diffusion (extracellular to periplasm) | Myo-Inositol [extracellular] ⇌ Myo-Inositol [periplasm] | several | - | fig|222.277.peg.3217 | -
Ktex: Potassium transport via diffusion (extracellular to periplasm) | Potassium [extracellular] ⇌ Potassium [periplasm] | several | - | - | -
GLCNtex: D-gluconate transport via diffusion (extracellular to periplasm) | D-Gluconate [extracellular] ⇌ D-Gluconate [periplasm] | several | - | - | -
GLNtex: L-glutamine transport via diffusion (extracellular to periplasm) | L-Glutamine [extracellular] ⇌ L-Glutamine [periplasm] | several | - | - | -
O2tex: Oxygen transport via diffusion (extracellular to periplasm) | O2 [extracellular] ⇌ O2 [periplasm] | several | - | - | -
ASPtex: L-aspartate transport via diffusion (extracellular to periplasm) | L-Aspartate [extracellular] ⇌ L-Aspartate [periplasm] | several | - | - | -
PHEtex: L-phenylalanine transport via diffusion (extracellular to periplasm) | L-Phenylalanine [extracellular] ⇌ L-Phenylalanine [periplasm] | several | - | - | -
PItex: Phosphate transport via diffusion (extracellular to periplasm) | Phosphate [extracellular] ⇌ Phosphate [periplasm] | several | - | - | -
LYStex: L-lysine transport via diffusion (extracellular to periplasm) | L-Lysine [extracellular] ⇌ L-Lysine [periplasm] | several | - | - | -
FRUtex: D-fructose transport via diffusion (extracellular to periplasm) | D-Fructose [extracellular] ⇌ D-Fructose [periplasm] | several | - | - | -
FUMtex: Fumarate transport via diffusion (extracellular to periplasm) | Fumarate [extracellular] ⇌ Fumarate [periplasm] | several | - | - | -
FE2tex: Iron (II) transport via diffusion (extracellular to periplasm) | Fe2+ [extracellular] ⇌ Fe2+ [periplasm] | several | - | fig|222.277.peg.653 or fig|222.277.peg.2517 | -
NO2tex: Nitrite transport via diffusion (extracellular to periplasm) | Nitrite [extracellular] ⇌ Nitrite [periplasm] | several | - | fig|222.277.peg.1341 or fig|222.277.peg.1340 | -
PNTOtex: Pantothenate transport via diffusion (extracellular to periplasm) | (R)-Pantothenate [extracellular] ⇌ (R)-Pantothenate [periplasm] | several | - | - | -
UREAtex: Urea transport via diffusion (extracellular to periplasm) | Urea [extracellular] ⇌ Urea [periplasm] | several | - | - | -
VALtex: L-valine transport via diffusion (extracellular to periplasm) | L-Valine [extracellular] ⇌ L-Valine [periplasm] | several | - | - | -
PPTtex: Phosphonate transport via diffusion (extracellular to periplasm) | Phosphonate [extracellular] ⇌ Phosphonate [periplasm] | several | - | fig|222.277.peg.339 | -
SERtex: L-serine transport via diffusion (extracellular to periplasm) | L-Serine [extracellular] ⇌ L-Serine [periplasm] | several | - | - | -
NOtex: Nitric oxide transport via diffusion (extracellular to periplasm) | Nitric oxide [extracellular] ⇌ Nitric oxide [periplasm] | several | - | - | -
N2Otex: Nitrious oxide transport via diffusion (extracellular to periplasm) | Nitrous oxide [extracellular] ⇌ Nitrous oxide [periplasm] | several | - | - | -
PEAMNtex: Phenethylamine transport via diffusion (extracellular to periplasm) | Phenethylamine [extracellular] ⇌ Phenethylamine [periplasm] | several | - | - | -
SO3tex: Sulfite transport via diffusion (extracellular to periplasm) | Sulfite [extracellular] ⇌ Sulfite [periplasm] | several | - | fig|222.277.peg.5320 | -
SO4tex: Sulfate transport via diffusion (extracellular to periplasm) | Sulfate [extracellular] ⇌ Sulfate [periplasm] | several | - | - | -
SUCCtex: Succinate transport via diffusion (extracellular to periplasm) | Succinate [extracellular] ⇌ Succinate [periplasm] | several | - | - | -
CITtex: Citrate transport via diffusion (extracellular to periplasm) | Citrate [extracellular] ⇌ Citrate [periplasm] | several | - | fig|222.277.peg.2786 | -
METDtex: D-methionine transport via diffusion (extracellular to periplasm) | D-Methionine [extracellular] ⇌ D-Methionine [periplasm] | several | - | fig|222.277.peg.3642 or fig|222.277.peg.3390 | -
METtex: L-methionine transport via diffusion (extracellular to periplasm) | L-Methionine [extracellular] ⇌ L-Methionine [periplasm] | several | - | - | -
MOBDtex: Molybdate transport via diffusion (extracellular to periplasm) | Molybdate [extracellular] ⇌ Molybdate [periplasm] | several | - | fig|222.277.peg.5153 | -
NI2tex: Nickel transport via diffusion (extracellular to periplasm) | Nickel [extracellular] ⇌ Nickel [periplasm] | several | - | - | -
NACtex: Nicotinic acid transport via diffusion (extracellular to periplasm) | Nicotinate [extracellular] ⇌ Nicotinate [periplasm] | several | - | - | -
NH4tex: Ammonia transport via diffusion (extracellular to periplasm) | Ammonium [extracellular] ⇌ Ammonium [periplasm] | several | - | - | -
H2O2tex: Hydrogen peroxide transport via diffusion (external) | Hydrogen peroxide [extracellular] ⇌ Hydrogen peroxide [periplasm] | several | - | - | -
ADEtex: Adenine transport via diffusion (extracellular to periplasm) | Adenine [extracellular] ⇌ Adenine [periplasm] | several | - | fig|222.277.peg.4987 | -
ALAtex: L-alanine transport via diffusion (extracellular to periplasm) | L-Alanine [extracellular] ⇌ L-Alanine [periplasm] | several | - | - | -
ARBtex: L-arabinose transport via diffusion (extracellular to periplasm) | L-Arabinose [extracellular] ⇌ L-Arabinose [periplasm] | several | - | fig|222.277.peg.2478 | -
ASCBtex: L-ascorbate transport via diffusion (extracellular to periplasm) | L-Ascorbate [extracellular] ⇌ L-Ascorbate [periplasm] | several | - | - | -
BUTtex: Butyrate transport via diffusion (extracellular to periplasm) | Butyrate (n-C4:0) [extracellular] ⇌ Butyrate (n-C4:0) [periplasm] | several | - | - | -
FE3tex: Iron (III) transport via diffusion (extracellular to periplasm) | Iron (Fe3+) [extracellular] ⇌ Iron (Fe3+) [periplasm] | several | - | - | -
MG2tex: Magnesium (Mg+2) transport via diffusion (extracellular to periplasm) | Magnesium [extracellular] ⇌ Magnesium [periplasm] | several | - | fig|222.277.peg.5700 | -
Zn2tex: Zinc (Zn+2) transport via diffusion (extracellular to periplasm) | Zinc [extracellular] ⇌ Zinc [periplasm] | several | - | - | -
CD2tex: Cadmium (Cd+2) transport via diffusion (extracellular to periplasm) | Cadmium [extracellular] ⇌ Cadmium [periplasm] | several | - | fig|222.277.peg.4699 | -
CO2tex: CO2 transport via diffusion (extracellular to periplasm) | CO2 [extracellular] ⇌ CO2 [periplasm] | several | - | - | -
COBALT2tex: Cobalt (Co+2) transport via diffusion (extracellular to periplasm) | Co2+ [extracellular] ⇌ Co2+ [periplasm] | several | - | - | -
CSNtex: Cytosine transport via diffusion (extracellular to periplasm) | Cytosine [extracellular] ⇌ Cytosine [periplasm] | several | - | - | -
XTSNtex: Xanthosine transport via diffusion (extracellular to periplasm) | Xanthosine [extracellular] ⇌ Xanthosine [periplasm] | several | - | fig|222.277.peg.5404 | -
CYStex: L-cysteine transport via diffusion (extracellular to periplasm) | L-Cysteine [extracellular] ⇌ L-Cysteine [periplasm] | several | - | - | -
H2Stex: H2s transport via diffusion (extracellular to periplasm) | Hydrogen sulfide [extracellular] ⇌ Hydrogen sulfide [periplasm] | several | - | - | -
CMPtex: CMP transport via diffusion (extracellular to periplasm) | CMP [extracellular] ⇌ CMP [periplasm] | several | - | fig|222.277.peg.5132 or fig|222.277.peg.1315 or fig|222.277.peg.5262 or fig|222.277.peg.1853 | -
CU2tex: Copper (Cu+2) transport via diffusion (extracellular to periplasm) | Copper [extracellular] ⇌ Copper [periplasm] | several | - | - | -
CLtex: Chloride (Cl-1) transport via diffusion (extracellular to periplasm) | Chloride [extracellular] ⇌ Chloride [periplasm] | several | - | - | -
MNtex: Manganese (Mn+2) transport via diffusion (extracellular to periplasm) | Manganese [extracellular] ⇌ Manganese [periplasm] | several | - | - | -
ACSERtex: O-Acetyl-L-serine transport via diffusion (extracellular to periplasm) | O-Acetyl-L-serine [extracellular] ⇌ O-Acetyl-L-serine [periplasm] | several | - | fig|222.277.peg.2528 or fig|222.277.peg.3358 | -
MALtex: Malate transport via diffusion (extracellular to periplasm) | L-Malate [extracellular] ⇌ L-Malate [periplasm] | several | - | - | -
THMtex: Thiamine transport via diffusion (extracellular to periplasm) | Thiamin [extracellular] ⇌ Thiamin [periplasm] | several | - | - | -
PROtex: L-proline transport via diffusion (extracellular to periplasm) | L-Proline [extracellular] ⇌ L-Proline [periplasm] | several | - | - | -
ASNtex: L-asparagine transport via diffusion (extracellular to periplasm) | L-Asparagine [extracellular] ⇌ L-Asparagine [periplasm] | several | - | - | -
CA2tex: Calcium (Ca+2) transport via diffusion (extracellular to periplasm) | Calcium [extracellular] ⇌ Calcium [periplasm] | several | 3.6.3.8 | - | -
MALDtex: D-Malate transport via diffusion (extracellular to periplasm) | D-Malate [extracellular] ⇌ D-Malate [periplasm] | several | - | - | -
MEOHtex: Methanol transport via diffusion (extracellular to periplasm) | Methanol [extracellular] ⇌ Methanol [periplasm] | several | - | - | -
BTNtex: Biotin transport via diffusion (extracellular to periplasm) | Biotin [extracellular] ⇌ Biotin [periplasm] | several | - | fig|222.277.peg.4500 | -
PYDXtex: Pyridoxal transport via diffusion (extracellular) | Pyridoxal [extracellular] ⇌ Pyridoxal [periplasm] | several | - | - | -
QUIN2tex: Quinate transport via diffusion (extracellular to periplasm) | Quinate [extracellular] ⇌ Quinate [periplasm] | several | - | fig|222.277.peg.3798 | -
NO3tex: Nitrate transport via diffusion (extracellular to periplasm) | Nitrate [extracellular] ⇌ Nitrate [periplasm] | several | - | - | -
ALLTNtex: Allantoin transport via diffusion (extracellular to periplasm) | Allantoin [extracellular] ⇌ Allantoin [periplasm] | several | - | - | -
ORNtex: Ornithine transport via diffusion (extracellular to periplasm) | Ornithine [extracellular] ⇌ Ornithine [periplasm] | several | - | - | -
12PPDStex: (S)-Propane-1,2-diol transport via diffusion (extracellular to periplasm) | (S)-Propane-1,2-diol [extracellular] ⇌ (S)-Propane-1,2-diol [periplasm] | several | - | - | -
AKGtex: Alpha-ketoglutarate transport via diffusion (extracellular to periplasm) | 2-Oxoglutarate [extracellular] ⇌ 2-Oxoglutarate [periplasm] | several | - | - | -
PPAtex: Propionate transport via diffusion | Propionate (n-C3:0) [extracellular] ⇌ Propionate (n-C3:0) [periplasm] | several | - | - | -
THRtex: L-threonine transport via diffusion (extracellular to periplasm) | L-Threonine [extracellular] ⇌ L-Threonine [periplasm] | several | - | - | -
ACACtex: Acetoacetate transport via diffusion (extracellular to periplasm) | Acetoacetate [extracellular] ⇌ Acetoacetate [periplasm] | several | - | - | -
PYRtex: Pyruvate transport via diffusion (extracellular to periplasm) | Pyruvate [extracellular] ⇌ Pyruvate [periplasm] | several | - | - | -
GALCTNLtex: L-galactonate transport via diffusion (extracellular to periplasm) | L-Galactonate [extracellular] ⇌ L-Galactonate [periplasm] | several | - | fig|222.277.peg.5430 | -
NAtex: Sodium transport via diffusion (extracellular to periplasm) | Sodium [extracellular] ⇌ Sodium [periplasm] | several | - | fig|222.277.peg.5116 | -
TTRCYCtex: Tetracycline transport via diffusion (extracellular to periplasm) | Tetracycline [extracellular] ⇌ Tetracycline [periplasm] | several | - | fig|222.277.peg.4891 | -
TARTRDtex: D-tartrate transport via diffusion (extracellular to periplasm) | D-tartrate [extracellular] ⇌ D-tartrate [periplasm] | several | - | fig|222.277.peg.5025 | -
TUNGStex: Tungstate transport via diffusion (extracellular to periplasm) | Tungstate [extracellular] ⇌ Tungstate [periplasm] | several | - | fig|222.277.peg.5496 | -
O2Stex: Superoxide anion transport via diffusion (extracellular to periplasm) | Superoxide anion [extracellular] ⇌ Superoxide anion [periplasm] | several | - | fig|222.277.peg.5073 | -

Genes: fig|222.277.peg.4388, fig|222.277.peg.2637, fig|222.277.peg.2170, fig|222.277.peg.4740, fig|222.277.peg.386, fig|222.277.peg.26, fig|222.277.peg.2691, fig|222.277.peg.3213, fig|222.277.peg.3217, fig|222.277.peg.653, fig|222.277.peg.2517, fig|222.277.peg.1341, fig|222.277.peg.1340, fig|222.277.peg.339, fig|222.277.peg.5320, fig|222.277.peg.2786, fig|222.277.peg.3642, fig|222.277.peg.3390, fig|222.277.peg.5153, fig|222.277.peg.4987, fig|222.277.peg.2478, fig|222.277.peg.5700, fig|222.277.peg.4699, fig|222.277.peg.5404, fig|222.277.peg.5132, fig|222.277.peg.1315, fig|222.277.peg.5262, fig|222.277.peg.1853, fig|222.277.peg.2528, fig|222.277.peg.3358, fig|222.277.peg.4500, fig|222.277.peg.3798, fig|222.277.peg.5430, fig|222.277.peg.5116, fig|222.277.peg.4891, fig|222.277.peg.5025, fig|222.277.peg.5496, fig|222.277.peg.5073